Model Exported from COBRA Toolbox (emilpaulitz/PCM): MetaCyc:L-serine biosynthesis I
Organism: an organism or community that the file does not name
3 reactions and 5 genes.

reaction | equation | compartment | EC | gene rule | PMID
R00582: O-phospho-L-serine phosphohydrolase | H2O, water + O-Phosphoserine -> Orthophosphate + Serine | chloroplast | 3.1.3.3 | LOC120070630 | -
R01513: 3-Phospho-D-glycerate:NAD+ 2-oxidoreductase | NAD+ + 3-Phosphoglycerate <-> NADH + H+, proton + 3-Phosphohydroxypyruvate | chloroplast | 1.1.1.95 | LOC120072203 or lcl_NC_052349.1_prot_XP_038880544.1_1691 | -
R04173: 3-Phosphoserine:2-oxoglutarate aminotransferase | alpha-Ketoglutarate, 2-Oxoglutarate + O-Phosphoserine <-> Glutamate + 3-Phosphohydroxypyruvate | chloroplast | 2.6.1.52 | LOC120091825 or lcl_NC_052359.1_prot_XP_038905895.1_274 | -

Genes: LOC120070630, LOC120072203, lcl_NC_052349.1_prot_XP_038880544.1_1691, LOC120091825, lcl_NC_052359.1_prot_XP_038905895.1_274